Oxidative phosphorylation in an organism or community that the file does not name
Subsystem of Model Exported from COBRA Toolbox (CarolinSchulte/bacteroid-metabolism), a genome-scale metabolic model of an organism or community that the file does not name. It holds 5 reactions and 36 genes.

- ADP [cytosol_0] + Phosphate [cytosol_0] + 4 H+ [extracellular_0] → H2O [cytosol_0] + ATP [cytosol_0] + 3 H+ [cytosol_0]. F-ATPase (EC 3.6.3.14), encoded by RL_RS04835 and RL_RS22745 and RL_RS04845 and RL_RS04840 and RL_RS04825 and RL_RS22730 and RL_RS22735 and RL_RS22740 and RL_RS04830 and RL_RS22720. All genes identified as essential/ insertions causing growth defects on minimal media according to Wheatley et al. 2017; all proteins except for RL_RS04830 and RL_RS04835 identified in bacteroid proteome
- NADH [cytosol_0] + 4.5 H+ [cytosol_0] + Ubiquinone-8 [cytosol_0] → NAD [cytosol_0] + 3.5 H+ [extracellular_0] + Ubiquinol-8 [cytosol_0]. NADH dehydrogenase (ubiquinone-8 & 3.5 protons) (EC 1.6.5.3), encoded by RL_RS08915 and RL_RS08845 and RL_RS08905 and RL_RS08885 and RL_RS08850 and RL_RS08875 and RL_RS08865 and RL_RS08840 and RL_RS08895 and RL_RS08890 and RL_RS08870 and RL_RS08880 and RL_RS08855 and RL_RS08900 and RL_RS08910. All genes identified as essential/ insertions causing growth defects on minimal media according to Wheatley et al. 2017; proteins encoded by RL_RS08845, RL_RS08850, RL_RS08865, RL_RS08895, RL_RS08890 and RL_RS08880 identified in bacteroid proteome
- FADH2 + Ubiquinone-8 → FAD + Ubiquinol-8 in the cytosol_0. FADH2-dependent ubiquinone reduction, encoded by RL_RS08840 and RL_RS08845 and RL_RS08850 and RL_RS08855 and RL_RS08865 and RL_RS08870 and RL_RS08875 and RL_RS08880 and RL_RS08885 and RL_RS08890 and RL_RS08895 and RL_RS08900 and RL_RS08905 and RL_RS08910 and RL_RS08915. All genes identified as essential/ insertions causing growth defects on minimal media according to Wheatley et al. 2017; proteins encoded by RL_RS08845, RL_RS08850, RL_RS08865, RL_RS08895, RL_RS08890 and RL_RS08880 identified in bacteroid proteome
- O2 + 4 H+ + 4 Cytochrome c2+ → 2 H2O + 4 Cytochrome c3+ in the cytosol_0. Ferrocytochrome-c:oxygen oxidoreductase (EC 1.9.3.1), encoded by ((RL_RS28405 and RL_RS28410 and RL_RS28415) or (RL_RS25960 and RL_RS25965 and RL_RS25970)) and RL_RS28400 and RL_RS25975. All proteins increased in abundance in bacteroid proteome or genes strongly up-regulated; both fixN genes required for efficient nitrogen fixation according to Wheatley et al. 2020
- 2 Cytochrome c3+ [cytosol_0] + Ubiquinol-8 [cytosol_0] → 2 H+ [extracellular_0] + 2 Cytochrome c2+ [cytosol_0] + Ubiquinone-8 [cytosol_0]. cytochrome C reductase (EC 1.10.2.2), encoded by RL_RS17940 and RL_RS17945 and RL_RS17950. PetA and PetC detected in bacteroid proteome; insertions in petB and petC detrimental for bacteroids according to Wheatley et al. 2020

Genes: RL_RS28405, RL_RS28410, RL_RS28415, RL_RS25960, RL_RS25965, RL_RS25970, RL_RS28400, RL_RS25975, RL_RS04835, RL_RS22745, RL_RS04845, RL_RS04840, RL_RS04825, RL_RS22730, RL_RS22735, RL_RS22740, RL_RS04830, RL_RS22720, RL_RS08915, RL_RS08845, RL_RS08905, RL_RS08885, RL_RS08850, RL_RS08875, RL_RS08865, RL_RS08840, RL_RS08895, RL_RS08890, RL_RS08870, RL_RS08880, RL_RS08855, RL_RS08900, RL_RS08910, RL_RS17940, RL_RS17945, RL_RS17950